# Cardiolipin Biosynthesis CL(i-13:0/i-13:0/a-21:0/i-20:0) (SMP0057292, PW058213)

Organism: Homo sapiens
Category: Disease

## Summary
Cardiolipin (CL) is an important component of the inner mitochondrial membrane where it constitutes about 20% of the total lipid composition. It is essential for the optimal function of numerous enzymes that are involved in mitochondrial energy metabolism. (Wikipedia) Cardiolipin biosynthesis occurs mainly in the mitochondria, but there also exists an alternative synthesis route for CDP-diacylglycerol that takes place in the endoplasmic reticulum. This second route may supplement this pathway. All membrane-localized enzymes are coloured dark green in the image. First, dihydroxyacetone phosphate (or glycerone phosphate) from glycolysis is used by the cytosolic enzyme glycerol-3-phosphate dehydrogenase [NAD(+)] to synthesize sn-glycerol 3-phosphate. Second, the mitochondrial outer membrane enzyme glycerol-3-phosphate acyltransferase esterifies an acyl-group to the sn-1 position of sn-glycerol 3-phosphate to form 1-acyl-sn-glycerol 3-phosphate (lysophosphatidic acid or LPA). Third, the enzyme 1-acyl-sn-glycerol-3-phosphate acyltransferase converts LPA into phosphatidic acid (PA or 1,2-diacyl-sn-glycerol 3-phosphate) by esterifying an acyl-group to the sn-2 position of the glycerol backbone. PA is then transferred to the inner mitochondrial membrane to continue cardiolipin synthesis. Fourth, magnesium-dependent phosphatidate cytidylyltransferase catalyzes the conversion of PA into CDP-diacylglycerol. Fifth, CDP-diacylglycerol--glycerol-3-phosphate 3-phosphatidyltransferase synthesizes phosphatidylglycerophosphate (PGP). Sixth, phosphatidylglycerophosphatase and protein-tyrosine phosphatase dephosphorylates PGP to form phosphatidylglycerol (PG). Last, cardiolipin synthase catalyzes the synthesis of cardiolipin by transferring a phosphatidyl group from a second CDP-diacylglycerol to PG. It requires a divalent metal cation cofactor. Newly synthesized cardiolipins undergo remodeling, a process carried out by the enzyme tafazzin. A mutated tafazzin gene disrupts this post-synthetic remodeling and causes Barth syndrome (BTHS), an X-linked human disease (PMID: 16973164). BTHS patients seem to lack acyl specificity and consequently, many potential cardiolipin species can exist (PMID: 16226238).

## Steps
1. NADH + Dihydroxyacetone phosphate + Hydrogen Ion => NAD + Glycerol 3-phosphate; catalysed by Glycerol-3-phosphate dehydrogenase [NAD(+)], cytoplasmic (GPD1)
2. Isotridecanoyl-CoA + Glycerol 3-phosphate => Coenzyme A + LPA(i-13:0/0:0); catalysed by Glycerol-3-phosphate acyltransferase 1, mitochondrial (GPAM)
3. LPA(i-13:0/0:0) + Isotridecanoyl-CoA => Coenzyme A + PA(i-13:0/i-13:0); catalysed by 1-acyl-sn-glycerol-3-phosphate acyltransferase epsilon (AGPAT5)
4. Cytidine triphosphate + PA(i-13:0/i-13:0) => CDP-DG(i-13:0/i-13:0) + Pyrophosphate; catalysed by Phosphatidate cytidylyltransferase 2 (CDS2); EC 2.7.7.41
5. CDP-DG(i-13:0/i-13:0) + Glycerol 3-phosphate => Cytidine monophosphate + PGP(i-13:0/i-13:0); catalysed by CDP-diacylglycerol--glycerol-3-phosphate 3-phosphatidyltransferase, mitochondrial (PGS1); EC 2.7.8.5
6. Water + PGP(i-13:0/i-13:0) => Phosphate + PG(i-13:0/i-13:0); catalysed by Phosphatidylglycerophosphatase and protein-tyrosine phosphatase 1 (PTPMT1)
7. CDP-DG(a-21:0/i-20:0) + PG(i-13:0/i-13:0) => CL(i-13:0/i-13:0/a-21:0/i-20:0) + Cytidine monophosphate; catalysed by Cardiolipin synthase (CRLS1)

## Linked pathways
Glycolysis via Dihydroxyacetone phosphate

## Proteins
Phosphatidate cytidylyltransferase 2 (CDS2, O95674); Cardiolipin synthase (CRLS1, Q9UJA2); CDP-diacylglycerol--glycerol-3-phosphate 3-phosphatidyltransferase, mitochondrial (PGS1, Q32NB8); Glycerol-3-phosphate acyltransferase 1, mitochondrial (GPAM, Q9HCL2); Glycerol-3-phosphate dehydrogenase [NAD(+)], cytoplasmic (GPD1, P21695); Phosphatidylglycerophosphatase and protein-tyrosine phosphatase 1 (PTPMT1, Q8WUK0); 1-acyl-sn-glycerol-3-phosphate acyltransferase epsilon (AGPAT5, Q9NUQ2)

## Metabolites
CDP-DG(a-21:0/i-20:0); CDP-DG(i-13:0/i-13:0); CL(i-13:0/i-13:0/a-21:0/i-20:0); Coenzyme A; Cytidine monophosphate; Cytidine triphosphate; Dihydroxyacetone phosphate; Glycerol 3-phosphate; Hydrogen Ion; Isotridecanoyl-CoA; LPA(i-13:0/0:0); NAD; NADH; PA(i-13:0/i-13:0); PG(i-13:0/i-13:0); PGP(i-13:0/i-13:0); Phosphate; Pyrophosphate; Water

## References
PMID 16678169, PMID 21173190, PMID 22409430, PMID 18238778, PMID 16460752, PMID 24549054, PMID 7772607, PMID 14702039, PMID 17974005